45979.5 (emmamglass/ProbioticsAndWomensHealth): Biosynthesis of type II polyketide backbone
Organism: Nocardia pseudobrasiliensis
5 reactions and 6 genes.
The model file names no subsystems; reactions are grouped by the subsystem or pathway that their identifiers have in BiGG, VMH, KEGG or MetaCyc, so a group may be only a fragment of its pathway.
Gene identifiers with a prefix, such as svt:SVTN_18770, appear to be sequence matches in KEGG and can belong to other species.

1. R09259 (rxn16119_c)
   3,5,7,9,11,13,15-Heptaoxo-hexadecanoyl-[acp] <-> 7,9,12-Octaketide intermediate 1  (cytosol)
   Genes: ag:AAD04718 or ag:CAA12018 or svt:SVTN_18770 or ag:CAA12017

2. R09262 (rxn16122_c), EC 1.1.1.-
   NADPH + H+ + 7,9,12-Octaketide intermediate 1 <-> 7,9,12-Octaketide intermediate 2 + NADP  (cytosol)
   Genes: sesp:BN6_54890

3. R09265 (rxn16125_c), EC 4.2.1.-
   7,9,12-Octaketide intermediate 2 <-> 7,9,12-Octaketide intermediate 3 + 2 H2O  (cytosol)
   Genes: sve:SVEN_5984

4. R09264 (rxn16124_c), EC 1.1.1.-
   7,9,12-Decaketide intermediate 4 + NADPH + H+ <-> 7,9,12-Decaketide intermediate 5 + NADP  (cytosol)
   Genes: sesp:BN6_54890

5. R09263 (rxn16123_c), EC 1.1.1.-
   7,9,12-Decaketide intermediate 1 + NADPH + H+ <-> 7,9,12-Decaketide intermediate 2 + NADP  (cytosol)
   Genes: sesp:BN6_54890